Pathway: Metabolic pathways - Ruegeria sp. AD91A (part 6 of 9)
KEGG pathway rua01100
Organism: Ruegeria sp. AD91A (Prokaryotes > Bacteria > Alphaproteobacteria > Ruegeria)
The steps and any description are KEGG's general ones. This genome's genes are matched to them by orthology.

Further reactions:
- Glycine <=> 5-Aminolevulinate. Succinyl-CoA + Glycine <=> 5-Aminolevulinate + CoA + CO2 (R00830, EC 2.3.1.37). Catalysed by 5-aminolevulinate synthase: hemA (D1823_03610), hemA (D1823_09060), hemA (D1823_20190).
- N-Acetyl-L-citrulline <=> L-Citrulline. N-Acetyl-L-citrulline + H2O <=> Acetate + L-Citrulline (R09107, EC 3.5.1.16). Catalysed by acetylornithine deacetylase: argE.
- Anthraniloyl-CoA <=> 2-Methylquinolin-4-ol. Anthraniloyl-CoA + 2 Malonyl-CoA <=> 2-Methylquinolin-4-ol + 3 CO2 + 3 CoA (R12049, EC 2.3.1.-). Catalysed by acyl carrier protein: D1823_03350, D1823_05310.
- Indoleglycerol phosphate <=> Indole. Indoleglycerol phosphate <=> Indole + D-Glyceraldehyde 3-phosphate (R02340, EC 4.2.1.20). Catalysed by tryptophan synthase alpha chain: D1823_09995; tryptophan synthase beta chain: trpB.
- Acetate <=> Acetyl-CoA. ATP + Acetate + CoA <=> AMP + Diphosphate + Acetyl-CoA (R00235, EC 6.2.1.1). Catalysed by acetyl-CoA synthetase: D1823_02045, acs (D1823_07030).
- 5,10-Methylenetetrahydrofolate <=> 5-Methyltetrahydrofolate. 5-Methyltetrahydrofolate + NAD+ <=> 5,10-Methylenetetrahydrofolate + NADH + H+ (R07168, EC 1.5.1.54). Catalysed by methylenetetrahydrofolate reductase (NADH): metF (D1823_00265), D1823_05050, D1823_18365.
- 5-Aminopentanal <=> 5-Aminopentanoate. 5-Aminopentanal + NAD+ + H2O <=> 5-Aminopentanoate + NADH + H+ (R12215, EC 1.2.1.19). Catalysed by aminobutyraldehyde dehydrogenase: D1823_09000.
- Thiamin monophosphate <=> Thiamine. Thiamin monophosphate + H2O <=> Thiamine + Orthophosphate (R02135, EC 3.1.3.100). Catalysed by ribosome biogenesis GTPase / thiamine phosphate phosphatase: rsgA (D1823_17200).
- Thiamine <=> Thiamin diphosphate. ATP + Thiamine <=> AMP + Thiamin diphosphate (R00619, EC 2.7.6.2). Catalysed by thiamine pyrophosphokinase: D1823_07810.
- L-Tryptophan <=> Tryptamine. L-Tryptophan <=> Tryptamine + CO2 (R00685, EC 4.1.1.105, 4.1.1.28). Catalysed by aromatic-L-amino-acid/L-tryptophan decarboxylase: D1823_21445.
- 2-trans,6-trans-Farnesal <=> Farnesoic acid. 2-trans,6-trans-Farnesal + NAD+ + H2O <=> Farnesoic acid + NADH + H+ (R08146, EC 1.2.1.3). Catalysed by aldehyde dehydrogenase (NAD+): D1823_15940, D1823_16210, D1823_16370.
- (S)-Malate <=> Glyoxylate. (S)-Malate + CoA <=> Acetyl-CoA + H2O + Glyoxylate (R00472, EC 2.3.3.9). Catalysed by malate synthase: D1823_01880.
- 5-Hydroxyisourate <=> 5-Hydroxy-2-oxo-4-ureido-2,5-dihydro-1H-imidazole-5-carboxylate. 5-Hydroxyisourate + H2O <=> 5-Hydroxy-2-oxo-4-ureido-2,5-dihydro-1H-imidazole-5-carboxylate (R06601, EC 3.5.2.17). Catalysed by 5-hydroxyisourate hydrolase: uraH (D1823_21215).
- (S)-Allantoin <=> Allantoate. (S)-Allantoin + H2O <=> Allantoate (R02425, EC 3.5.2.5). Catalysed by allantoinase: puuE (D1823_21210).
- Maleic acid <=> Fumarate (R01087, EC 5.2.1.1). Catalysed by maleate isomerase: D1823_06455, D1823_21270.
- L-Threonine <=> 2-Oxobutanoate. L-Threonine <=> 2-Oxobutanoate + Ammonia (R00996, EC 4.3.1.19). Catalysed by threonine dehydratase: D1823_10185, D1823_14850, D1823_16585.
- L-Cystathionine <=> L-Cysteine. L-Cystathionine + H2O <=> L-Cysteine + Ammonia + 2-Oxobutanoate (R01001, EC 4.4.1.1). Catalysed by cystathionine gamma-lyase: D1823_16575.
- L-Tyrosine <=> Tyramine. L-Tyrosine <=> Tyramine + CO2 (R00736, EC 4.1.1.28). Catalysed by aromatic-L-amino-acid/L-tryptophan decarboxylase: D1823_21445.
- Ammonia <=> L-Glutamine. ATP + L-Glutamate + Ammonia <=> ADP + Orthophosphate + L-Glutamine (R00253, EC 6.3.1.2). Catalysed by glutamine synthetase: D1823_00990, D1823_02535, D1823_02935, D1823_02945, glnA (D1823_03270), D1823_08275.
- (2R)-3-Sulfolactate <=> 3-Sulfopyruvate. (2R)-3-Sulfolactate + NAD+ <=> 3-Sulfopyruvate + NADH + H+ (R07136, EC 1.1.1.37). Catalysed by malate dehydrogenase: D1823_08245, mdh.
- 3-Sulfopyruvate <=> Sulfoacetaldehyde. 3-Sulfopyruvate <=> Sulfoacetaldehyde + CO2 (R05774, EC 4.1.1.79). Catalysed by sulfopyruvate decarboxylase subunit alpha: comD (D1823_05115); sulfopyruvate decarboxylase subunit beta: comE (D1823_05120).
- L-Arginine <=> L-Ornithine + Urea. L-Arginine + H2O <=> L-Ornithine + Urea (R00551, EC 3.5.3.1). Catalysed by arginase: rocF (D1823_07000), speB (D1823_10625).
- 3-Oxopropanoate <=> Acetyl-CoA. 3-Oxopropanoate + CoA + NAD+ <=> Acetyl-CoA + CO2 + NADH + H+ (R00705, EC 1.2.1.18, 1.2.1.27). Catalysed by malonate-semialdehyde dehydrogenase (acetylating) / methylmalonate-semialdehyde dehydrogenase: mmsA (D1823_06070).
- 3-Oxopropanoate <=> Acetyl-CoA. 3-Oxopropanoate + CoA + NADP+ <=> Acetyl-CoA + CO2 + NADPH + H+ (R00706, EC 1.2.1.18). Catalysed by malonate-semialdehyde dehydrogenase (acetylating) / methylmalonate-semialdehyde dehydrogenase: mmsA.
- O-Phospho-L-homoserine <=> L-Threonine. O-Phospho-L-homoserine + H2O <=> L-Threonine + Orthophosphate (R01466, EC 4.2.3.1). Catalysed by threonine synthase: D1823_09585.
- Reduced FMN <=> FMN. Reduced FMN + NAD+ <=> FMN + NADH + H+ (R05705, EC 1.5.1.36). Catalysed by flavin-dependent trigonelline monooxygenase, reductase component: D1823_06485.
- Trimethylamine <=> 2-(Methylthio)ethanesulfonate. Trimethylamine + Coenzyme M <=> 2-(Methylthio)ethanesulfonate + Dimethylamine (R09124, EC 2.1.1.250). Catalysed by trimethylamine---corrinoid protein Co-methyltransferase: D1823_00580, D1823_02240, D1823_02740, D1823_04835, D1823_06360, D1823_10245, D1823_18095.
- D-Galacturonate <=> D-Tagaturonate (R01983, EC 5.3.1.12). Catalysed by glucuronate isomerase: D1823_06615.
- Acetoacetate <=> (R)-3-Hydroxybutanoate. (R)-3-Hydroxybutanoate + NAD+ <=> Acetoacetate + NADH + H+ (R01361, EC 1.1.1.30). Catalysed by 3-hydroxybutyrate dehydrogenase: D1823_04475.
- (Z)-3-Ureidoacrylate peracid <=> (Z)-3-Peroxyaminoacrylate. (Z)-3-Ureidoacrylate peracid + H2O <=> (Z)-3-Peroxyaminoacrylate + Carbamate (R09947, EC 3.5.1.110). Catalysed by ureidoacrylate peracid hydrolase: D1823_02520.
- 3-Aminopropanal <=> beta-Alanine. 3-Aminopropanal + NAD+ + H2O <=> beta-Alanine + NADH + H+ (R00904, EC 1.2.1.3). Catalysed by aldehyde dehydrogenase (NAD+): D1823_15940, D1823_16210, D1823_16370.
- 8-Amino-7-(carboxyamino)nonanoate <=> Dethiobiotin. 8-Amino-7-(carboxyamino)nonanoate + ATP <=> Dethiobiotin + ADP + Orthophosphate (R12934, EC 6.3.3.3). Catalysed by dethiobiotin synthetase: bioD.
- UDP-N-acetyl-2-amino-2-deoxy-D-glucuronate <=> UDP-2-acetamido-2-deoxy-alpha-D-ribo-hex-3-uluronate. UDP-N-acetyl-2-amino-2-deoxy-D-glucuronate + NAD+ <=> UDP-2-acetamido-2-deoxy-alpha-D-ribo-hex-3-uluronate + NADH + H+ (R10140, EC 1.1.1.335). Catalysed by UDP-N-acetyl-2-amino-2-deoxyglucuronate dehydrogenase: D1823_06620.
- S,S-Dimethyl-beta-propiothetin <=> Dimethyl sulfide + Acrylic acid (R02574, EC 4.4.1.3). Catalysed by dimethylpropiothetin dethiomethylase: D1823_03245.
- 1D-myo-Inositol 3-phosphate <=> myo-Inositol. 1D-myo-Inositol 3-phosphate + H2O <=> myo-Inositol + Orthophosphate (R01187, EC 3.1.3.25). Catalysed by myo-inositol-1(or 4)-monophosphatase: D1823_00275, D1823_11505, D1823_16795.
- 5-Hydroxy-L-tryptophan <=> Serotonin. 5-Hydroxy-L-tryptophan <=> Serotonin + CO2 (R02701, EC 4.1.1.28). Catalysed by aromatic-L-amino-acid/L-tryptophan decarboxylase: D1823_21445.
- 3,4-Dihydroxy-L-phenylalanine <=> Dopamine. 3,4-Dihydroxy-L-phenylalanine <=> Dopamine + CO2 (R02080, EC 4.1.1.28). Catalysed by aromatic-L-amino-acid/L-tryptophan decarboxylase: D1823_21445.
- Sulfate <=> Adenylyl sulfate. ATP + Sulfate <=> Diphosphate + Adenylyl sulfate (R00529, EC 2.7.7.4). Catalysed by sulfate adenylyltransferase: D1823_00005.
- 3'-Phosphoadenylyl sulfate <=> Sulfite. Thioredoxin + 3'-Phosphoadenylyl sulfate <=> Thioredoxin disulfide + Sulfite + Adenosine 3',5'-bisphosphate (R02021, EC 1.8.4.8). Catalysed by phosphoadenosine phosphosulfate reductase: D1823_06245.
- Sulfite <=> Hydrogen sulfide. Hydrogen sulfide + 3 NADP+ + 3 H2O <=> Sulfite + 3 NADPH + 3 H+ (R00858, EC 1.8.1.2). Catalysed by sulfite reductase (NADPH) hemoprotein beta-component: D1823_06240.
- sn-Glycerol 3-phosphate <=> 1-Acyl-sn-glycerol 3-phosphate. sn-Glycerol 3-phosphate + Acyl-CoA <=> 1-Acyl-sn-glycerol 3-phosphate + CoA (R00851, EC 2.3.1.15). Catalysed by glycerol-3-phosphate O-acyltransferase: D1823_12090.
- 1-Acyl-sn-glycerol 3-phosphate <=> Phosphatidate. Phosphatidate + CoA <=> 1-Acyl-sn-glycerol 3-phosphate + Acyl-CoA (R02241, EC 2.3.1.51). Catalysed by 1-acyl-sn-glycerol-3-phosphate acyltransferase: D1823_12255, D1823_15520.
- (S)-1-Pyrroline-5-carboxylate <=> L-Proline. L-Proline + NAD+ <=> (S)-1-Pyrroline-5-carboxylate + NADH + H+ (R01248, EC 1.5.1.2). Catalysed by pyrroline-5-carboxylate reductase: D1823_00060, D1823_18430.
- Ectoine <=> N(alpha)-Acetyl-L-2,4-diaminobutyrate. Ectoine + H2O <=> N(alpha)-Acetyl-L-2,4-diaminobutyrate (R09800, EC 3.5.4.44). Catalysed by ectoine hydrolase: D1823_06465.
- Prephenate <=> 3-(4-Hydroxyphenyl)pyruvate. Prephenate + NAD+ <=> 3-(4-Hydroxyphenyl)pyruvate + CO2 + NADH + H+ (R01728, EC 1.3.1.12). Catalysed by cyclohexadieny/prephenate dehydrogenase: D1823_18245; prephenate dehydrogenase: D1823_11570.
- Succinate semialdehyde <=> Succinate. Succinate semialdehyde + NAD+ + H2O <=> Succinate + NADH + H+ (R00713, EC 1.2.1.16). Catalysed by succinate-semialdehyde dehydrogenase / glutarate-semialdehyde dehydrogenase: D1823_14060, D1823_20125.
- Succinate semialdehyde <=> Succinate. Succinate semialdehyde + NADP+ + H2O <=> Succinate + NADPH + H+ (R00714, EC 1.2.1.16, 1.2.1.79). Catalysed by succinate-semialdehyde dehydrogenase / glutarate-semialdehyde dehydrogenase: D1823_14060, D1823_20125.
- L-Arogenate <=> L-Tyrosine. L-Arogenate + NAD+ <=> L-Tyrosine + CO2 + NADH + H+ (R00732, EC 1.3.1.43). Catalysed by cyclohexadieny/prephenate dehydrogenase: D1823_18245.
- 4,5-Dihydroxyphthalate <=> 3,4-Dihydroxybenzoate. 4,5-Dihydroxyphthalate <=> 3,4-Dihydroxybenzoate + CO2 (R01635, EC 4.1.1.55). Catalysed by 4,5-dihydroxyphthalate decarboxylase: D1823_14495.
- Phosphatidate <=> CDP-diacylglycerol. CTP + Phosphatidate <=> Diphosphate + CDP-diacylglycerol (R01799, EC 2.7.7.41). Catalysed by phosphatidate cytidylyltransferase: D1823_05745.
- Siroheme <=> 12,18-Didecarboxysiroheme. Siroheme <=> 12,18-Didecarboxysiroheme + 2 CO2 (R12000, EC 4.1.1.111). Catalysed by siroheme decarboxylase: D1823_20265, D1823_20270, D1823_20275.
- L-Arogenate <=> L-Phenylalanine. L-Arogenate <=> L-Phenylalanine + H2O + CO2 (R00691, EC 4.2.1.51, 4.2.1.91). Catalysed by cyclohexadienyl dehydratase: D1823_21630; prephenate dehydratase: D1823_17230.
- UDP-glucuronate <=> UDP-D-xylose. UDP-glucuronate <=> UDP-D-xylose + CO2 (R01384, EC 4.1.1.35). Catalysed by UDP-glucuronate decarboxylase: D1823_08365.
- UDP-glucose <=> UDP-6-sulfoquinovose. UDP-glucose + Sulfite <=> UDP-6-sulfoquinovose + H2O (R05775, EC 3.13.1.1). Catalysed by UDP-sulfoquinovose synthase: D1823_11120.
- 6-Dehydro-D-glucose <=> D-Glucose. D-Glucose + NADP+ <=> 6-Dehydro-D-glucose + NADPH + H+ (R12997, EC 1.1.1.432). Catalysed by 6-dehydroglucose reductase: D1823_19080.
- Methanol <=> Formaldehyde. Methanol + 2 Ferricytochrome cL <=> Formaldehyde + 2 Ferrocytochrome cL + 2 H+ (R01146, EC 1.1.2.10). Catalysed by lanthanide-dependent methanol dehydrogenase: D1823_18595.
- D-Glucose 1-phosphate <=> D-Glucose 6-phosphate (R08639, EC 5.4.2.2). Catalysed by phosphomannomutase / phosphoglucomutase: D1823_00220.
- D-Arginine <=> 5-Guanidino-2-oxopentanoate. D-Arginine + Acceptor + H2O <=> 5-Guanidino-2-oxopentanoate + Ammonia + Reduced acceptor (R11018, EC 1.4.99.6). Catalysed by D-arginine dehydrogenase: D1823_00965.
- Hexadecanoic acid <=> Palmitoyl-CoA. ATP + Hexadecanoic acid + CoA <=> AMP + Palmitoyl-CoA + Diphosphate (R01280, EC 6.2.1.3). Catalysed by long-chain-fatty-acid---CoA ligase: D1823_05595, D1823_15060.
- Ubiquinone + NADH + H+ => Ubiquinol + NAD+. Ubiquinone + NADH + H+ + 4 H+ <=> Ubiquinol + NAD+ + 4 H+ (R11945, EC 7.1.1.2). Catalysed by NADH-quinone oxidoreductase subunit A: D1823_02080; NADH-quinone oxidoreductase subunit B: D1823_02085; NADH-quinone oxidoreductase subunit C: D1823_02090; NADH-quinone oxidoreductase subunit D: D1823_02095; NADH-quinone oxidoreductase subunit E: D1823_02100; NADH-quinone oxidoreductase subunit F: nuoF (D1823_02110); NADH-quinone oxidoreductase subunit G: D1823_02130; NADH-quinone oxidoreductase subunit H: nuoH (D1823_02140); NADH-quinone oxidoreductase subunit I: nuoI (D1823_02145); NADH-quinone oxidoreductase subunit J: D1823_02155; NADH-quinone oxidoreductase subunit K: nuoK (D1823_02160); NADH-quinone oxidoreductase subunit L: D1823_02165; NADH-quinone oxidoreductase subunit M: D1823_02170; NADH-quinone oxidoreductase subunit N: nuoN (D1823_02175).
- D-Ribose 5-phosphate <=> 5-Phospho-alpha-D-ribose 1-diphosphate. ATP + D-Ribose 5-phosphate <=> AMP + 5-Phospho-alpha-D-ribose 1-diphosphate (R01049, EC 2.7.6.1). Catalysed by ribose-phosphate pyrophosphokinase: D1823_18330.
- Thiosulfate <=> Sulfate. Thiosulfate + 5 H2O + 8 Ferricytochrome c <=> 2 Sulfate + 8 Ferrocytochrome c + 10 H+ (R10151). Catalysed by L-cysteine S-thiosulfotransferase: soxA (D1823_09095); L-cysteine S-thiosulfotransferase: soxX (D1823_09110); S-sulfosulfanyl-L-cysteine sulfohydrolase: soxB (D1823_09090); sulfane dehydrogenase subunit SoxC: soxC (D1823_09085); sulfur-oxidizing protein SoxY: soxY (D1823_09105), D1823_18560, D1823_18615; sulfur-oxidizing protein SoxZ: soxZ (D1823_09100); S-disulfanyl-L-cysteine oxidoreductase SoxD: D1823_09080.
- Hydrogen sulfide <=> Sulfur. Hydrogen sulfide + 2 Ferricytochrome c <=> Sulfur + 2 Ferrocytochrome c + 2 H+ (R09499, EC 1.8.2.3). Catalysed by sulfide dehydrogenase [flavocytochrome c] flavoprotein chain: D1823_09070.
- 2-Oxoadipate <=> Glutaryl-CoA. 2-Oxoadipate + CoA + NAD+ <=> Glutaryl-CoA + CO2 + NADH + H+ (R01933, EC 1.2.1.-). Catalysed by dihydrolipoyl dehydrogenase: lpdA; 2-oxoglutarate dehydrogenase E2 component (dihydrolipoamide succinyltransferase): D1823_12225.
- Malonyl-[acyl-carrier protein] + Hexadecanoyl-[acp] <=> 3-Oxostearoyl-[acp]. Hexadecanoyl-[acp] + Malonyl-[acyl-carrier protein] <=> 3-Oxostearoyl-[acp] + Acyl-carrier protein + CO2 (R07762, EC 2.3.1.179, 2.3.1.41). Catalysed by 3-oxoacyl-[acyl-carrier-protein] synthase I: D1823_10155; 3-oxoacyl-[acyl-carrier-protein] synthase II: fabF.
- 3-Oxostearoyl-[acp] <=> (3R)-3-Hydroxyoctadecanoyl-[acyl-carrier protein]. 3-Oxostearoyl-[acp] + NADPH + H+ <=> (3R)-3-Hydroxyoctadecanoyl-[acyl-carrier protein] + NADP+ (R07763, EC 1.1.1.100). Catalysed by 3-oxoacyl-[acyl-carrier protein] reductase: D1823_03180, fabG, D1823_04190, D1823_06675, D1823_15875.
- (3R)-3-Hydroxyoctadecanoyl-[acyl-carrier protein] <=> (2E)-Octadecenoyl-[acp]. (3R)-3-Hydroxyoctadecanoyl-[acyl-carrier protein] <=> (2E)-Octadecenoyl-[acp] + H2O (R07764, EC 2.3.1.-, 4.2.1.-). Catalysed by 3-hydroxyacyl-[acyl-carrier-protein] dehydratase: fabZ.
- (2E)-Octadecenoyl-[acp] <=> Octadecanoyl-[acyl-carrier protein]. (2E)-Octadecenoyl-[acp] + NADH + H+ <=> Octadecanoyl-[acyl-carrier protein] + NAD+ (R07765, EC 1.3.1.9). Catalysed by enoyl-[acyl-carrier protein] reductase I: fabI, D1823_10160.
- Retinol <=> Retinal. Retinol + NAD+ <=> Retinal + NADH + H+ (R02124, EC 1.1.1.1). Catalysed by S-(hydroxymethyl)glutathione dehydrogenase / alcohol dehydrogenase: D1823_15730, D1823_18580; alcohol dehydrogenase, propanol-preferring: adhP (D1823_02425).
- CoA <=> Acyl-carrier protein. CoA + Apo-[acyl-carrier protein] <=> Adenosine 3',5'-bisphosphate + Acyl-carrier protein (R01625, EC 2.7.8.7). Catalysed by holo-[acyl-carrier protein] synthase: D1823_10555.
- Pantetheine 4'-phosphate <=> Dephospho-CoA. Dephospho-CoA + H2O <=> Pantetheine 4'-phosphate + AMP (R03036, EC 3.6.1.9). Catalysed by nucleoside triphosphate diphosphatase: D1823_04025.
- Acetyl-CoA <=> Malonyl-CoA. Malonyl-CoA <=> Acetyl-CoA + CO2 (R00233, EC 4.1.1.9). Catalysed by malonyl-CoA decarboxylase: D1823_11405.
- Acetoacetyl-CoA <=> Acetoacetate. Succinyl-CoA + Acetoacetate <=> Succinate + Acetoacetyl-CoA (R00410, EC 2.8.3.5). Catalysed by 3-oxoacid CoA-transferase subunit A: D1823_09630; 3-oxoacid CoA-transferase subunit B: D1823_09635.
- Acetoacetyl-CoA <=> (S)-3-Hydroxybutanoyl-CoA. (S)-3-Hydroxybutanoyl-CoA + NADP+ <=> Acetoacetyl-CoA + NADPH + H+ (R01976, EC 1.1.1.157). Catalysed by 3-hydroxybutyryl-CoA dehydrogenase: D1823_10430, D1823_11455.
- (S)-3-Hydroxybutanoyl-CoA <=> (R)-3-Hydroxybutanoyl-CoA (R03276, EC 5.1.2.3). Catalysed by 3-hydroxyacyl-CoA dehydrogenase / enoyl-CoA hydratase / 3-hydroxybutyryl-CoA epimerase: D1823_08725.
- (R)-3-Hydroxybutanoyl-CoA <=> Poly-beta-hydroxybutyrate. n (R)-3-Hydroxybutanoyl-CoA <=> Poly-beta-hydroxybutyrate + n CoA (R04254, EC 2.3.1.304). Catalysed by poly[(R)-3-hydroxyalkanoate] polymerase subunit PhaC: phaC (D1823_02880), D1823_11035.
- Poly-beta-hydroxybutyrate <=> (R)-3-((R)-3-Hydroxybutanoyloxy)butanoate. Poly-beta-hydroxybutyrate + H2O <=> Poly[(R)-3-hydroxybutanoate]x + (R)-3-((R)-3-Hydroxybutanoyloxy)butanoate (R05118, EC 3.1.1.75). Catalysed by poly(3-hydroxybutyrate) depolymerase: phaZ (D1823_02875).
- Episterol <=> 5,7,24(28)-Ergostatrienol. Episterol + 2 Ferrocytochrome b5 + Oxygen + 2 H+ <=> 5,7,24(28)-Ergostatrienol + 2 Ferricytochrome b5 + 2 H2O (R07505). Catalysed by Delta7-sterol 5-desaturase: D1823_21290.
- Propanoyl-CoA <=> Propanoyl phosphate. Propanoyl-CoA + Orthophosphate <=> Propanoyl phosphate + CoA (R00921, EC 2.3.1.8). Catalysed by phosphate acetyltransferase: pta.
- Methylmalonate <=> (R)-Methylmalonyl-CoA. Methylmalonate + CoA + ATP <=> (R)-Methylmalonyl-CoA + AMP + Diphosphate (R03383, EC 6.2.1.-). Catalysed by malonyl-CoA/methylmalonyl-CoA synthetase: D1823_11410, D1823_21585.
- 2,5-Dichloro-4-oxohex-2-enedioate <=> 2,5-Dichloro-carboxymethylenebut-2-en-4-olide. 2,5-Dichloro-carboxymethylenebut-2-en-4-olide + H2O <=> 2,5-Dichloro-4-oxohex-2-enedioate (R06835, EC 3.1.1.45). Catalysed by carboxymethylenebutenolidase: D1823_11415.
- L-Glutamate <=> L-Glutamine. L-Glutamine + H2O <=> L-Glutamate + Ammonia (R00256, EC 3.5.1.2, 6.3.5.5). Catalysed by carbamoyl-phosphate synthase large subunit: D1823_00110; carbamoyl-phosphate synthase small subunit: D1823_07455; phosphoribosylformylglycinamidine synthase subunit PurQ / glutaminase: purQ.
- L-Glutamate <=> D-Glutamate (R00260, EC 5.1.1.3). Catalysed by glutamate racemase: D1823_05970.
- 2-Oxoglutarate <=> L-Glutamate. 2 L-Glutamate + NADP+ <=> L-Glutamine + 2-Oxoglutarate + NADPH + H+ (R00114, EC 1.4.1.13). Catalysed by glutamate synthase (NADPH) large chain: D1823_14420; glutamate synthase (NADPH) small chain: D1823_14430.
- L-Glutamate <=> (S)-1-Pyrroline-5-carboxylate. (S)-1-Pyrroline-5-carboxylate + NAD+ + 2 H2O <=> L-Glutamate + NADH + H+ (R00707, EC 1.2.1.88). Catalysed by RHH-type transcriptional regulator, proline utilization regulon repressor / proline dehydrogenase / delta 1-pyrroline-5-carboxylate dehydrogenase: putA.
- 2-Oxoglutarate <=> L-Glutamate. L-Glutamate + NAD+ + H2O <=> 2-Oxoglutarate + Ammonia + NADH + H+ (R00243, EC 1.4.1.3). Catalysed by glutamate dehydrogenase (NAD(P)+): D1823_08030.
- Glyoxylate <=> Glycolate. Glycolate + NADP+ <=> Glyoxylate + NADPH + H+ (R00465, EC 1.1.1.79). Catalysed by glyoxylate/hydroxypyruvate reductase: D1823_09935, D1823_11900.
- (4R)-4-Hydroxy-2-oxoglutarate <=> L-erythro-4-Hydroxyglutamate. L-erythro-4-Hydroxyglutamate + 2-Oxoglutarate <=> (4R)-4-Hydroxy-2-oxoglutarate + L-Glutamate (R05052, EC 2.6.1.1). Catalysed by aspartate aminotransferase: D1823_02775, D1823_12905, D1823_18890; aspartate aminotransferase: D1823_14200.
- L-erythro-4-Hydroxyglutamate <=> L-1-Pyrroline-3-hydroxy-5-carboxylate. L-1-Pyrroline-3-hydroxy-5-carboxylate + NAD+ + 2 H2O <=> L-erythro-4-Hydroxyglutamate + NADH + H+ (R04444, EC 1.2.1.88). Catalysed by RHH-type transcriptional regulator, proline utilization regulon repressor / proline dehydrogenase / delta 1-pyrroline-5-carboxylate dehydrogenase: putA.
- L-erythro-4-Hydroxyglutamate <=> L-1-Pyrroline-3-hydroxy-5-carboxylate. L-1-Pyrroline-3-hydroxy-5-carboxylate + NADP+ + 2 H2O <=> L-erythro-4-Hydroxyglutamate + NADPH + H+ (R04445, EC 1.2.1.88). Catalysed by RHH-type transcriptional regulator, proline utilization regulon repressor / proline dehydrogenase / delta 1-pyrroline-5-carboxylate dehydrogenase: putA.
- L-erythro-4-Hydroxyglutamate <=> L-4-Hydroxyglutamate semialdehyde. L-erythro-4-Hydroxyglutamate + NADH + H+ <=> L-4-Hydroxyglutamate semialdehyde + NAD+ + H2O (R05051, EC 1.2.1.88). Catalysed by RHH-type transcriptional regulator, proline utilization regulon repressor / proline dehydrogenase / delta 1-pyrroline-5-carboxylate dehydrogenase: putA.
- (4R)-4-Hydroxy-2-oxoglutarate <=> L-erythro-4-Hydroxyglutamate. D-Aspartate + (4R)-4-Hydroxy-2-oxoglutarate <=> Oxaloacetate + L-erythro-4-Hydroxyglutamate (R05053, EC 2.6.1.21). Catalysed by D-alanine transaminase: D1823_18185.
- Glyoxylate <=> Glycolate. Glycolate + Acceptor <=> Glyoxylate + Reduced acceptor (R00476, EC 1.1.99.14). Catalysed by glycolate dehydrogenase FAD-linked subunit: D1823_14095; glycolate dehydrogenase FAD-binding subunit: glcE; glycolate dehydrogenase iron-sulfur subunit: D1823_14085.
- L-Serine + Glyoxylate <=> Glycine + Hydroxypyruvate. L-Serine + Pyruvate <=> Hydroxypyruvate + L-Alanine (R00585, EC 2.6.1.51). Catalysed by alanine-glyoxylate transaminase / serine-glyoxylate transaminase / serine-pyruvate transaminase: D1823_09455, D1823_21180.
- Hydroxypyruvate <=> 2-Hydroxy-3-oxopropanoate (R01394, EC 5.3.1.22). Catalysed by hydroxypyruvate isomerase: D1823_17735.
- Glycine <=> L-2-Amino-3-oxobutanoic acid. Acetyl-CoA + Glycine <=> CoA + L-2-Amino-3-oxobutanoic acid (R00371, EC 2.3.1.29). Catalysed by glycine C-acetyltransferase: D1823_13760.
- Glycine <=> L-Threonine. L-Threonine <=> Glycine + Acetaldehyde (R00751, EC 4.1.2.48). Catalysed by threonine aldolase: D1823_18345.
- L-Threonine <=> L-2-Amino-3-oxobutanoic acid. L-Threonine + NAD+ <=> L-2-Amino-3-oxobutanoic acid + NADH + H+ (R01465, EC 1.1.1.103). Catalysed by threonine 3-dehydrogenase: D1823_13770.
- Ammonia <=> Hydroxylamine. Ammonia + NAD+ + H2O <=> Hydroxylamine + NADH + H+ (R00143, EC 1.7.99.1). Catalysed by nitrite reductase (NO-forming) / hydroxylamine reductase: D1823_20235.
- L-Aspartate <=> D-Aspartate (R00491, EC 5.1.1.13). Catalysed by aspartate racemase: D1823_10775, D1823_13235.
- Pyruvate <=> (S)-Lactate. (S)-Lactate + 2 Ferricytochrome c <=> Pyruvate + 2 Ferrocytochrome c + 2 H+ (R00196, EC 1.1.2.3). Catalysed by L-lactate dehydrogenase (cytochrome): D1823_00315, D1823_01625, D1823_10000.
- Acetate <=> Acetyl adenylate. ATP + Acetate <=> Diphosphate + Acetyl adenylate (R00316, EC 6.2.1.1). Catalysed by acetyl-CoA synthetase: D1823_02045, acs.
- Acetyl adenylate <=> Acetyl-CoA. Acetyl adenylate + CoA <=> AMP + Acetyl-CoA (R00236, EC 6.2.1.1). Catalysed by acetyl-CoA synthetase: D1823_02045, acs.
- Acetaldehyde <=> Acetate. Acetaldehyde + NAD+ + H2O <=> Acetate + NADH + H+ (R00710, EC 1.2.1.3). Catalysed by aldehyde dehydrogenase (NAD+): D1823_15940, D1823_16210, D1823_16370.
- Phosphonoacetaldehyde <=> Phosphonoacetate. Phosphonoacetaldehyde + NAD+ + H2O <=> Phosphonoacetate + NADH + H+ (R04251, EC 1.2.1.-). Catalysed by phosphonoacetaldehyde dehydrogenase: phnY (D1823_18765).
- Phosphonoacetate <=> Acetate. Phosphonoacetate + H2O <=> Acetate + Orthophosphate (R00318, EC 3.11.1.2). Catalysed by phosphonoacetate hydrolase: phnA (D1823_18760).
- Methylphosphonate <=> alpha-D-Ribose 1-methylphosphonate 5-triphosphate. ATP + Methylphosphonate <=> alpha-D-Ribose 1-methylphosphonate 5-triphosphate + Adenine (R10185, EC 2.7.8.37). Catalysed by alpha-D-ribose 1-methylphosphonate 5-triphosphate synthase subunit PhnL: D1823_10345; alpha-D-ribose 1-methylphosphonate 5-triphosphate synthase subunit PhnH: phnH (D1823_10360); alpha-D-ribose 1-methylphosphonate 5-triphosphate synthase subunit PhnG: phnG (D1823_10365).
- alpha-D-Ribose 1-methylphosphonate 5-triphosphate <=> alpha-D-Ribose 1-methylphosphonate 5-phosphate. alpha-D-Ribose 1-methylphosphonate 5-triphosphate + H2O <=> alpha-D-Ribose 1-methylphosphonate 5-phosphate + Diphosphate (R10186, EC 3.6.1.63). Catalysed by alpha-D-ribose 1-methylphosphonate 5-triphosphate diphosphatase: D1823_10330, D1823_18420.
- alpha-D-Ribose 1,2-cyclic phosphate 5-phosphate <=> D-Ribose 1,5-bisphosphate. alpha-D-Ribose 1,2-cyclic phosphate 5-phosphate + H2O <=> D-Ribose 1,5-bisphosphate (R10205, EC 3.1.4.55). Catalysed by phosphoribosyl 1,2-cyclic phosphate phosphodiesterase: D1823_02265.
- D-Ribose 1,5-bisphosphate <=> 5-Phospho-alpha-D-ribose 1-diphosphate. D-Ribose 1,5-bisphosphate + ATP <=> 5-Phospho-alpha-D-ribose 1-diphosphate + ADP (R06836, EC 2.7.4.23). Catalysed by ribose 1,5-bisphosphokinase: phnN (D1823_10340).
- Pyruvate <=> (R)-Lactate. (R)-Lactate + 2 Ferricytochrome c <=> Pyruvate + 2 Ferrocytochrome c + 2 H+ (R00197, EC 1.1.2.4). Catalysed by D-lactate dehydrogenase (cytochrome): D1823_00940.
- Pyruvate <=> Acetyl-CoA. Pyruvate + CoA + NAD+ <=> Acetyl-CoA + CO2 + NADH + H+ (R00209, EC 1.2.1.104). Catalysed by pyruvate dehydrogenase E1 component subunit alpha: pdhA (D1823_03515); pyruvate dehydrogenase E1 component subunit beta: D1823_03510; pyruvate dehydrogenase E1 component: D1823_21365; dihydrolipoyl dehydrogenase: lpdA; pyruvate dehydrogenase E2 component (dihydrolipoyllysine-residue acetyltransferase): D1823_03505.
- Pyruvate <=> (R)-Lactate. (R)-Lactate + NAD+ <=> Pyruvate + NADH + H+ (R00704, EC 1.1.1.28). Catalysed by D-lactate dehydrogenase (quinone): D1823_00320.
- Pyruvate <=> L-Cysteine. L-Cysteine + H2O <=> Hydrogen sulfide + Pyruvate + Ammonia (R00782, EC 4.4.1.1, 4.4.1.13). Catalysed by cystathionine gamma-lyase: D1823_16575; cysteine-S-conjugate beta-lyase: D1823_10655.
- L-Cystine <=> Thiocysteine. L-Cystine + H2O <=> Pyruvate + Ammonia + Thiocysteine (R02408, EC 4.4.1.1, 4.4.1.13). Catalysed by cystathionine gamma-lyase: D1823_16575; cysteine-S-conjugate beta-lyase: D1823_10655.
- L-Cysteate <=> 3-Sulfopyruvate. L-Cysteate + 2-Oxoglutarate <=> 3-Sulfopyruvate + L-Glutamate (R02433, EC 2.6.1.1). Catalysed by aspartate aminotransferase: D1823_02775, D1823_12905, D1823_18890; aspartate aminotransferase: D1823_14200.
- L-Cysteate <=> Pyruvate. L-Cysteate + H2O <=> Pyruvate + HSO3- + Ammonia (R07634, EC 4.4.1.25). Catalysed by L-cysteate sulfo-lyase: D1823_13230, D1823_20180.
- Pyruvate <=> D-Alanine. D-Alanine + 2-Oxoglutarate <=> Pyruvate + D-Glutamate (R01148, EC 2.6.1.21). Catalysed by D-alanine transaminase: D1823_18185.
- D-Alanine <=> D-Alanyl-D-alanine. ATP + 2 D-Alanine <=> ADP + Orthophosphate + D-Alanyl-D-alanine (R01150, EC 6.3.2.4). Catalysed by D-alanine-D-alanine ligase: D1823_01750.
- Pyruvate <=> D-Alanine. D-Amino acid + Pyruvate <=> 2-Oxo acid + D-Alanine (R01344, EC 2.6.1.21). Catalysed by D-alanine transaminase: D1823_18185.
- Pyruvate <=> Mercaptopyruvate. Mercaptopyruvate + Thioredoxin <=> Hydrogen sulfide + Pyruvate + Thioredoxin disulfide (R03105, EC 2.8.1.2). Catalysed by thiosulfate/3-mercaptopyruvate sulfurtransferase: D1823_14205.
- 3-Sulfinylpyruvate <=> 3-Sulfino-L-alanine. 3-Sulfino-L-alanine + 2-Oxoglutarate <=> 3-Sulfinylpyruvate + L-Glutamate (R02619, EC 2.6.1.1). Catalysed by aspartate aminotransferase: D1823_02775, D1823_12905, D1823_18890; aspartate aminotransferase: D1823_14200.
- 3-Sulfino-L-alanine <=> Sulfur dioxide. 3-Sulfino-L-alanine <=> L-Alanine + Sulfur dioxide (R00863, EC 4.1.1.12). Catalysed by aspartate 4-decarboxylase: D1823_08915.
- L-Cysteine + [Enzyme]-cysteine <=> [Enzyme]-S-sulfanylcysteine. [Enzyme]-cysteine + L-Cysteine <=> [Enzyme]-S-sulfanylcysteine + L-Alanine (R07460, EC 2.8.1.7). Catalysed by cysteine desulfurase: D1823_05230.
- Sulfoacetaldehyde <=> Acetyl phosphate. Sulfoacetaldehyde + Orthophosphate <=> Acetyl phosphate + Sulfite (R05651, EC 2.3.3.15). Catalysed by sulfoacetaldehyde acetyltransferase: xsc (D1823_17110), xsc (D1823_20680).
- Taurine <=> Sulfoacetaldehyde. Taurine + H2O + 2 Ferricytochrome c <=> Sulfoacetaldehyde + Ammonia + 2 Ferrocytochrome c + 2 H+ (R01685, EC 1.4.2.-). Catalysed by taurine dehydrogenase small subunit: D1823_20690; taurine dehydrogenase large subunit: D1823_20685.
- Taurine <=> Sulfoacetaldehyde. Taurine + Pyruvate <=> Sulfoacetaldehyde + L-Alanine (R05652, EC 2.6.1.77). Catalysed by taurine-pyruvate aminotransferase: D1823_10950.
- Pyruvate <=> (R)-Lactate. (R)-Lactate + Quinone <=> Pyruvate + Hydroquinone (R11591, EC 1.1.5.12). Catalysed by D-lactate dehydrogenase (quinone): D1823_00320.
- Mercaptopyruvate <=> L-Cysteine. L-Cysteine + 2-Oxoglutarate <=> Mercaptopyruvate + Glutamate (R00896, EC 2.6.1.1). Catalysed by aspartate aminotransferase: D1823_02775, D1823_12905, D1823_18890; aspartate aminotransferase: D1823_14200.
